Degradation of flavonoids - Cedecea neteri M006
KEGG pathway cem00946
Organism: Cedecea neteri M006 (Prokaryotes > Bacteria > Enterobacteria > Cedecea)
Derived from the reference map by orthology, which does not show that the pathway is active here.
Class: Metabolism > Biosynthesis of other secondary metabolites

Flavonoids are polyphenolic compounds with the C6-C3-C6 skeleton structure. Natural flavonoids, including their O-glycoside and C-glycoside forms, are synthesized as plant secondary metabolites and thus ubiquitously found in foods of plant origin. Because of the potential health benefits of dietary flavonoids, there has been much interest in characterizing the involvement of gut microbiome and identifying key metabolites and their interactions. For example, equol metabolized from soy products is known to have estrogenic activity.

Reactions:
* Daidzin => Daidzein. Daidzin + H2O <=> Daidzein + beta-D-Glucose (R13051, EC 3.2.1.21). Catalysed by beta-glucosidase: LH23_12085.
* Genistin => Genistein. Genistin + H2O <=> Genistein + beta-D-Glucose (R13052, EC 3.2.1.21). Catalysed by beta-glucosidase: LH23_12085.
* Isoquercitrin => Quercetin. Isoquercitrin + H2O <=> Quercetin + beta-D-Glucose (R13065, EC 3.2.1.21). Catalysed by beta-glucosidase: LH23_12085.
* Naringenin 7-O-beta-D-glucoside => Naringenin. Naringenin 7-O-beta-D-glucoside + H2O <=> Naringenin + beta-D-Glucose (R13081, EC 3.2.1.21). Catalysed by beta-glucosidase: LH23_12085.
